Valine, leucine and isoleucine degradation in Gardnerella vaginalis
Subsystem of 2702.526 (emmamglass/bacterialvaginosis_interactions), a genome-scale metabolic model of Gardnerella vaginalis. It holds 4 reactions and 3 genes.
The model file names no subsystems; reactions are grouped by the subsystem or pathway that their identifiers have in BiGG, VMH, KEGG or MetaCyc, so a group may be only a fragment of its pathway.
Gene identifiers with a prefix, such as gva:HMPREF0424_1199, appear to be sequence matches in KEGG and can belong to other species.

- ATP + Propionyl-CoA + H2CO3 → D-methylmalonyl-CoA + ADP + Phosphate + H+ in the cytosol. Propionyl-Coa Carboxylase (EC 6.4.1.3), encoded by gva:HMPREF0424_1199 or gvh:HMPREF9231_0304.
- L-Valine + 2-Oxoglutarate ⇌ 3-Methyl-2-oxobutanoate + L-Glutamate in the cytosol. Valine Transaminase (EC 2.6.1.42, 2.6.1.6), encoded by gva:HMPREF0424_0858.
- L-Isoleucine + 2-Oxoglutarate ⇌ 3MOP + L-Glutamate in the cytosol. Isoleucine Transaminase (EC 2.6.1.42), encoded by gva:HMPREF0424_0858.
- L-Leucine + 2-Oxoglutarate ⇌ 4MOP + L-Glutamate in the cytosol. BRANCHED-CHAINAMINOTRANSFERLEU-RXN (EC 2.6.1.42, 2.6.1.6, 2.6.1.67), encoded by gva:HMPREF0424_0858.